One subsystem of BOFsensitivity_Yl (jdtibochab/sensitivityAnalysis), a genome-scale metabolic model of Yarrowia lipolytica CLIB122: 3 reactions and 5 genes.

reaction | equation | compartment | EC | gene rule | PMID
hydrogen peroxide reductase (thioredoxin) | Hydrogen peroxide + Reduced thioredoxin -> 2 H2O + Oxidized thioredoxin | cytosol | - | YALI0B15125g and YALI0F01496g | -
hydrogen peroxide reductase (thioredoxin) | Hydrogen peroxide + Reduced thioredoxin -> 2 H2O + Oxidized thioredoxin | mitochondrion | - | (YALI0F08195g and YALI0F01496g) or (YALI0E23540g) | -
hydrogen peroxide reductase (thioredoxin) | Hydrogen peroxide + Reduced thioredoxin -> 2 H2O + Oxidized thioredoxin | peroxisome | - | YALI0E25091g and YALI0F01496g | -

Genes: YALI0B15125g, YALI0F01496g, YALI0F08195g, YALI0E23540g, YALI0E25091g

Subsystem: Thioredoxin